Cardiolipin Biosynthesis CL(i-13:0/17:0/i-19:0/20:0) (SMP0237340)

Organism: Homo sapiens
Category: Metabolite Pathway / Metabolic

Reactions among these elements:
1. Dihydroxyacetone phosphate + NADH => Glycerol 3-phosphate + NAD; enzyme: Glycerol-3-phosphate dehydrogenase [NAD(+)], cytoplasmic (GPD1)
2. Isotridecanoyl-CoA + Glycerol 3-phosphate => Coenzyme A + LysoPA(i-13:0/0:0); enzyme: Glycerol-3-phosphate acyltransferase (GPAM)

Proteins:
Glycerol-3-phosphate dehydrogenase [NAD(+)], cytoplasmic (GPD1, P21695); 1-Acyl-sn-glycerol-3-phosphate acyltransferase epsilon (AGPAT5, Q9NUQ2); Phosphatidate cytidylyltransferase 2 (CDS2, O95674); CDP-diacylglycerol--glycerol-3-phosphate 3-phosphatidyltransferase, mitochondrial (PGS1, Q32NB8); Phosphatidylglycerophosphatase and protein-tyrosine phosphatase 1 (PTPMT1, Q8WUK0); Cardiolipin synthase (CRLS1, Q9UJA2); Glycerol-3-phosphate acyltransferase

Genes in the diagram:
GPAM

Metabolites:
Coenzyme A; Cytidine monophosphate; Cytidine triphosphate; Dihydroxyacetone phosphate; Glycerol 3-phosphate; Heptadecanoyl-CoA; Hydrogen Ion; Isotridecanoyl-CoA; LysoPA(i-13:0/0:0); NAD; NADH; PG(16:0/16:0); Phosphate; Pyrophosphate; Water

Description:
Cardiolipin (CL) is an important component of the inner mitochondrial membrane where it constitutes about 20% of the total lipid composition. It is essential for the optimal function of numerous enzymes that are involved in mitochondrial energy metabolism (Wikipedia). Cardiolipin biosynthesis occurs mainly in the mitochondria, but there also exists an alternative synthesis route for CDP-diacylglycerol that takes place in the endoplasmic reticulum. This second route may supplement this pathway. All membrane-localized enzymes are coloured dark green in the image. First, dihydroxyacetone phosphate (or glycerone phosphate) from glycolysis is used by the cytosolic enzyme glycerol-3-phosphate dehydrogenase [NAD(+)] to synthesize sn-glycerol 3-phosphate. Second, the mitochondrial outer membrane enzyme glycerol-3-phosphate acyltransferase esterifies an acyl-group to the sn-1 position of sn-glycerol 3-phosphate to form 1-acyl-sn-glycerol 3-phosphate (lysophosphatidic acid or LPA). Third, the enzyme 1-acyl-sn-glycerol-3-phosphate acyltransferase converts LPA into phosphatidic acid (PA or 1,2-diacyl-sn-glycerol 3-phosphate) by esterifying an acyl-group to the sn-2 position of the glycerol backbone. PA is then transferred to the inner mitochondrial membrane to continue cardiolipin synthesis. Fourth, magnesium-dependent phosphatidate cytidylyltransferase catalyzes the conversion of PA into CDP-diacylglycerol. Fifth, CDP-diacylglycerol--glycerol-3-phosphate 3-phosphatidyltransferase synthesizes phosphatidylglycerophosphate (PGP). Sixth, phosphatidylglycerophosphatase and protein-tyrosine phosphatase dephosphorylates PGP to form phosphatidylglycerol (PG). Last, cardiolipin synthase catalyzes the synthesis of cardiolipin by transferring a phosphatidyl group from a second CDP-diacylglycerol to PG. It requires a divalent metal cation cofactor.

References:
PMID 16678169, PMID 21173190, PMID 22409430, PMID 18238778, PMID 16460752, PMID 24549054, PMID 7772607, PMID 14702039, PMID 17974005